Selenoamino acid metabolism in an organism or community that the file does not name
Subsystem of SRR9206456.asm1 (Gibbons-Lab/2021_microbiome_course_data), a genome-scale metabolic model of an organism or community that the file does not name. It holds 4 reactions and 3 genes.
The model file names no subsystems; reactions are grouped by the subsystem or pathway that their identifiers have in BiGG, VMH, KEGG or MetaCyc, so a group may be only a fragment of its pathway.

1. Se-Adenosylselenohomocysteine hydrolase (SEAHCYSHYD), EC 3.3.1.1
   H2O + Se-Adenosylselenohomocysteine -> Adenosine + Selenohomocysteine  (cytosol)
   Genes: k141_40_9

2. Se-Adenosylselenohomocysteine hydrolase (SEAHCYSHYD_1), EC 3.3.1.1
   H2O + Se-Adenosylselenohomocysteine <-> Adenosine + Selenohomocysteine  (cytosol)
   Genes: k141_40_9

3. O3-Acetyl-L-serine acetate-lyase (adding hydrogen sulfide), cytosol (ACSERL), EC 2.5.1.47
   O-Acetyl-L-serine + Selenide -> Acetate + Selenocysteine  (cytosol)
   Genes: k141_55_111

4. Selenocysteine lyase (nadph) (SELCYSLY3)
   NADPH + Selenocysteine -> L-Alanine + NADP+ + Selenide  (cytosol)
   Genes: k141_29_8